superpathway of chorismate metabolism in Bordetella bronchiseptica
Subsystem of 518.0 (lanl/friendlyNets), a genome-scale metabolic model of Bordetella bronchiseptica. It holds 7 reactions and 3 genes.
The model file names no subsystems; reactions are grouped by the subsystem or pathway that their identifiers have in BiGG, VMH, KEGG or MetaCyc, so a group may be only a fragment of its pathway.

1. 5-demethylubiquinone-8 methyltransferase, EC 2.1.1.64
   2-Octaprenyl-3-methyl-5-hydroxy-6-methoxy-1,4-benzoquinol + S-Adenosyl-L-methionine <=> S-Adenosyl-homocysteine + H+ + Ubiquinol-8  (cytosol)
   Genes: QIX99514.1

2. 2-Octaprenyl-6-methoxy-benzoquinol methylase, EC 2.1.1.201
   2-Octaprenyl-6-methoxy-1,4-benzoquinol + S-Adenosyl-L-methionine <=> 2-Octaprenyl3-methyl-6-methoxy- 1,4-benzoquinol + S-Adenosyl-homocysteine + H+  (cytosol)
   Genes: QIY00370.1

3. 2-octaprenyl-3-methyl-6-methoxy-1,4-benzoquinol hydroxylase, EC 1.14.-.-, 1.14.99.60
   O2 + 2-Octaprenyl3-methyl-6-methoxy- 1,4-benzoquinol + A(H2) => H2O + 2-Octaprenyl-3-methyl-5-hydroxy-6-methoxy-1,4-benzoquinone + an oxidized electron carrier  (cytosol)

4. 5-demethylubiquinone-8 methyltransferase, EC 2.1.1.64
   S-Adenosyl-L-methionine + 2-Octaprenyl-3-methyl-5-hydroxy-6-methoxy-1,4-benzoquinone => S-Adenosyl-homocysteine + H+ + Ubiquinol-8  (cytosol)

5. GTP 7,8-8,9-dihydrolase, EC 3.5.4.16
   H2O + GTP => Formate + H+ + 7,8-Dihydroneopterin 3'-triphosphate  (cytosol)
   Genes: QIX99379.1

6. 1,4-dihydroxy-2-naphthoate octaprenyltransferase, EC 2.5.1.74
   1-4-Dihydroxy-2-naphthoate + Farnesylfarnesylgeraniol => CO2 + PPi + 2-Demethylmenaquinol 8  (cytosol)

7. 2-OCTAPRENYL-6-METHOXYPHENOL-HYDROX-RXN, EC 1.14.13.-
   NADPH + O2 + H+ + 2-Octaprenyl-6-methoxyphenol => H2O + NADP + 2-Octaprenyl-6-methoxy-1,4-benzoquinol  (cytosol)